Cardiolipin Biosynthesis CL(11:0/i-17:0/i-19:0/i-24:0) (SMP0188540)

Organism: Homo sapiens
Category: Metabolite Pathway / Metabolic

Description
Cardiolipin (CL) is an important component of the inner mitochondrial membrane where it constitutes about 20% of the total lipid composition. It is essential for the optimal function of numerous enzymes that are involved in mitochondrial energy metabolism (Wikipedia). Cardiolipin biosynthesis occurs mainly in the mitochondria, but there also exists an alternative synthesis route for CDP-diacylglycerol that takes place in the endoplasmic reticulum. This second route may supplement this pathway. All membrane-localized enzymes are coloured dark green in the image. First, dihydroxyacetone phosphate (or glycerone phosphate) from glycolysis is used by the cytosolic enzyme glycerol-3-phosphate dehydrogenase [NAD(+)] to synthesize sn-glycerol 3-phosphate. Second, the mitochondrial outer membrane enzyme glycerol-3-phosphate acyltransferase esterifies an acyl-group to the sn-1 position of sn-glycerol 3-phosphate to form 1-acyl-sn-glycerol 3-phosphate (lysophosphatidic acid or LPA). Third, the enzyme 1-acyl-sn-glycerol-3-phosphate acyltransferase converts LPA into phosphatidic acid (PA or 1,2-diacyl-sn-glycerol 3-phosphate) by esterifying an acyl-group to the sn-2 position of the glycerol backbone. PA is then transferred to the inner mitochondrial membrane to continue cardiolipin synthesis. Fourth, magnesium-dependent phosphatidate cytidylyltransferase catalyzes the conversion of PA into CDP-diacylglycerol. Fifth, CDP-diacylglycerol--glycerol-3-phosphate 3-phosphatidyltransferase synthesizes phosphatidylglycerophosphate (PGP). Sixth, phosphatidylglycerophosphatase and protein-tyrosine phosphatase dephosphorylates PGP to form phosphatidylglycerol (PG). Last, cardiolipin synthase catalyzes the synthesis of cardiolipin by transferring a phosphatidyl group from a second CDP-diacylglycerol to PG. It requires a divalent metal cation cofactor.

Reactions among these elements
1. Dihydroxyacetone phosphate + NADH => Glycerol 3-phosphate + NAD; enzyme: Glycerol-3-phosphate dehydrogenase [NAD(+)], cytoplasmic (GPD1)

Proteins
Glycerol-3-phosphate dehydrogenase [NAD(+)], cytoplasmic (GPD1, P21695); 1-Acyl-sn-glycerol-3-phosphate acyltransferase epsilon (AGPAT5, Q9NUQ2); Phosphatidate cytidylyltransferase 2 (CDS2, O95674); CDP-diacylglycerol--glycerol-3-phosphate 3-phosphatidyltransferase, mitochondrial (PGS1, Q32NB8); Phosphatidylglycerophosphatase and protein-tyrosine phosphatase 1 (PTPMT1, Q8WUK0); Cardiolipin synthase (CRLS1, Q9UJA2); Glycerol-3-phosphate acyltransferase

Genes in the diagram
GPAM

Metabolites
CDP-DG(i-19:0/i-24:0); Coenzyme A; Cytidine monophosphate; Cytidine triphosphate; Dihydroxyacetone phosphate; Glycerol 3-phosphate; Hydrogen Ion; Isoheptadecanoyl-CoA; NAD; NADH; PG(16:0/16:0); Phosphate; Pyrophosphate; Undecanoyl-CoA; Water

References
PMID 16678169, PMID 21173190, PMID 22409430, PMID 16460752, PMID 24549054, PMID 7772607, PMID 14702039, PMID 17974005